beta-Alanine metabolism in an organism or community that the file does not name
Subsystem of BPE_RA4 (Devlin-Moyer/macaw), a genome-scale metabolic model of an organism or community that the file does not name. It holds 11 reactions and 39 genes.

1. malonyl-CoA carboxy-lyase (acetyl-CoA-forming) (R00233), EC 4.1.1.9
   Malonyl-CoA ⇌ CO2 + Acetyl-CoA  (system)
   Genes: BP2062

2. 3-Oxopropanoate:NAD+ oxidoreductase (decarboxylating, CoA-acetylating) (R00705), EC 1.2.1.18, 1.2.1.27
   NAD+ + CoA + 3-Oxopropanoate ⇌ NADH + CO2 + Acetyl-CoA + H+  (system)
   Genes: BP2417 or BP1615

3. 3-Oxopropanoate:NADP+ oxidoreductase (decarboxylating, CoA-acetylating) (R00706), EC 1.2.1.18
   NADP+ + CoA + 3-Oxopropanoate ⇌ NADPH + CO2 + Acetyl-CoA + H+  (system)
   Genes: BP2417 or BP1615

4. L-aspartate 1-carboxy-lyase (beta-alanine-forming) (R00489), EC 4.1.1.11, 4.1.1.15
   L-Aspartate ⇌ CO2 + beta-Alanine  (system)
   Genes: BP1816

5. L-Alanine:3-oxopropanoate aminotransferase (R00907), EC 2.6.1.18
   L-Alanine + 3-Oxopropanoate ⇌ Pyruvate + beta-Alanine  (system)
   Genes: BP2218 or BP3157

6. beta-alanine:2-oxoglutarate aminotransferase (R00908), EC 2.6.1.19, 2.6.1.55
   2-Oxoglutarate + beta-Alanine ⇌ L-Glutamate + 3-Oxopropanoate  (system)
   Genes: BP2298 or BP1977 or BP2218

7. (R)-Pantoate:beta-alanine ligase (AMP-forming) (R02473), EC 6.3.2.1
   ATP + beta-Alanine + (R)-Pantoate ⇌ Diphosphate + AMP + Pantothenate  (system)
   Genes: BP3821

8. 3-aminopropanal:NAD+ oxidoreductase (R00904), EC 1.2.1.3, 1.2.1.5, 1.2.1.19
   H2O + NAD+ + 3-Aminopropanal → NADH + H+ + beta-Alanine  (system)
   Genes: BP0465 or BP0207 or BP0919

9. propanoyl-CoA:electron-transfer flavoprotein 2,3-oxidoreductase (R00924), EC 1.3.8.7
   FAD + Propanoyl-CoA ⇌ Propenoyl-CoA + FADH2  (system)
   Genes: BP1445 or BP0634 or BP3191 or BP0310 or BP0625 or BP2340 or BP0670 or BP0420

10. 3-Hydroxypropionyl-CoA hydro-lyase (R03045), EC 4.2.1.17, 4.2.1.116
   3-Hydroxypropionyl-CoA ⇌ H2O + Propenoyl-CoA  (system)
   Genes: BP0627 or BP0145 or BP3706 or BP2093 or BP0635 or BP0662 or BP3844 or BP0309 or BP1782 or BP0417 or BP0029 or BP3305 or BP1446 or BP3304 or BP2063 or BP3848 or BP0534 or BP2550 or BP3317

11. rxn02261 (R03158), EC 3.1.2.4
   CoA + 3-Hydroxypropanoate ⇌ H2O + 3-Hydroxypropionyl-CoA  (system)
   Genes: BP1446

Genes: BP2062, BP1816, BP2417, BP1615, BP0465, BP0207, BP0919, BP2218, BP3157, BP2298, BP1977, BP1445, BP0634, BP3191, BP0310, BP0625, BP2340, BP0670, BP0420, BP3821, BP0627, BP0145, BP3706, BP2093, BP0635, BP0662, BP3844, BP0309, BP1782, BP0417, BP0029, BP3305, BP1446, BP3304, BP2063, BP3848, BP0534, BP2550, BP3317